Pathway: Biosynthesis of siderophore group nonribosomal peptides - Pseudomonas chlororaphis subsp. piscium
KEGG pathway pchp01053
Organism: Pseudomonas chlororaphis subsp. piscium (Prokaryotes > Bacteria > other Gammaproteobacteria > Pseudomonas)
Derived from the reference map by orthology, which does not show that the pathway is active here.
Only part of this genome's gene assignments is listed here.
Class: Metabolism > Metabolism of terpenoids and polyketides

Reactions
* 2,3-Dihydroxybenzoate => Enterochelin. 6 ATP + 3 2,3-Dihydroxybenzoate + 3 L-Serine <=> Enterochelin + 6 AMP + 6 Diphosphate (R07644, EC 6.3.2.14). Catalysed by enterobactin synthetase component D / holo-[acyl-carrier protein] synthase: C4K32_4651.
* Isochorismate => Salicylate. Isochorismate <=> Salicylate + Pyruvate (R06602, EC 4.2.99.21). Catalysed by isochorismate pyruvate lyase: C4K32_3497.
